Lactobacillus reuteri strain 105i (Tjmoutinho/Lactobacillus): alpha-Linolenic acid metabolism
Organism: Limosilactobacillus reuteri
3 reactions and 1 gene.
The model file names no subsystems; reactions are grouped by the subsystem or pathway that their identifiers have in BiGG, VMH, KEGG or MetaCyc, so a group may be only a fragment of its pathway.

- NAD + 3-Hydroxy-OPC8-CoA <-> NADH + H+ + 3-Oxo-OPC8-CoA in the cytosol. rxn07680 (EC 1.1.1.211, 1.1.1.35), encoded by 1598_._341_._peg_._182.
- NAD + 3-Hydroxy-OPC4-CoA <-> NADH + H+ + 3-Oxo-OPC4-CoA in the cytosol. rxn07688 (EC 1.1.1.211, 1.1.1.35), encoded by 1598_._341_._peg_._182.
- NAD + 3-Hydroxy-OPC6-CoA <-> NADH + H+ + 3-Oxo-OPC6-CoA in the cytosol. rxn07684 (EC 1.1.1.211, 1.1.1.35), encoded by 1598_._341_._peg_._182.